Citric acid cycle in Salmonella enterica subsp enterica serovar Newport str CVM 19449
Subsystem of AGORA2 Salmonella enterica subsp enterica serovar Newport str CVM 19449, a genome-scale metabolic model of Salmonella enterica subsp enterica serovar Newport str CVM 19449, version 2.01. It holds 23 reactions and 39 genes.

- Citrate <-> cis-Aconitate + H2O in the cytosol. aconitase (half-reaction A, Citrate hydro-lyase) (EC 4.2.1.3), encoded by SEEN449_RS29880 or ((WP_000099475.1 or SEEN449_RS28325) and SEEN449_RS28325). MetaNetX MNXR443.
- cis-Aconitate + H2O <-> Isocitrate in the cytosol. aconitase (half-reaction B, Isocitrate hydro-lyase) (EC 4.2.1.3), encoded by SEEN449_RS29880 or ((SEEN449_RS28325 or WP_000099475.1) and SEEN449_RS28325). MetaNetX MNXR30609.
- Isocitrate + NAD+ -> 2-Oxoglutarate + CO2 + NADH in the cytosol. isocitrate dehydrogenase NAD irreversible, no gene assigned.
- 2-Oxoglutarate + H+ + Thiamine diphosphate -> 3-Carboxy-1-hydroxypropyl-ThPP + CO2 in the cytosol. 2-oxoglutarate dehydrogenase (EC 1.2.4.2), encoded by 796736.3.1320_13.peg or 796736.3.3639_11.peg or 796736.3.3640_12.peg. MetaNetX MNXR70375.
- 3-Carboxy-1-hydroxypropyl-ThPP + lipoamide <-> S-Succinyldihydrolipoamide + Thiamine diphosphate in the cytosol. 3-Carboxy-1-hydroxypropyl-ThPP:lipoamide (EC 1.2.4.2), encoded by 796736.3.1320_13.peg or 796736.3.3639_11.peg or 796736.3.3640_12.peg. MetaNetX MNXR79613.
- Isocitrate + NADP+ -> 2-Oxoglutarate + CO2 + NADPH in the cytosol. Isocitrate Dehydrogenase (NADP) (EC 1.1.1.42), encoded by 796736.3.4333_7.peg.
- Isocitrate -> glyoxylate + Succinate in the cytosol. Isocitrate lyase (EC 4.1.3.1), encoded by 796736.3.626_41.peg. MetaNetX MNXR31733.
- FAD + Succinate -> FADH2 + Fumarate in the cytosol. succinate dehydrogenase, no gene assigned.
- Fumarate + Menaquinol 8 -> Menaquinone 8 + Succinate in the cytosol. fumarate reductase (EC 1.3.99.1), encoded by 796736.3.3616_26.peg or 796736.3.3617_24.peg or 796736.3.3619_22.peg. MetaNetX MNXR26704.
- Menaquinone 8 + Succinate -> Fumarate + Menaquinol 8 in the cytosol. succinate dehydrogenase (irreversible) (menaquinone8), encoded by 796736.3.3635_29.peg or 796736.3.3636_33.peg.
- 2-Demethylmenaquinol 8 + Fumarate -> 2-Demethylmenaquinone 8 + Succinate in the cytosol. fumarate reductase (EC 1.3.99.1), encoded by 796736.3.3616_26.peg or 796736.3.3617_24.peg or 796736.3.3619_22.peg. MetaNetX MNXR69006.
- Ubiquinone-8 + Succinate -> Fumarate + Ubiquinol-8 in the cytosol. succinate dehydrogenase (irreversible) (EC 1.3.5.2), encoded by 796736.3.3635_29.peg or 796736.3.3636_33.peg. MetaNetX MNXR69008.
- Fumarate + Ubiquinol-8 -> Ubiquinone-8 + Succinate in the cytosol. fumarate reductase (EC 1.3.99.1), no gene assigned.
- ATP + CoA + Succinate <-> ADP + phosphate + Succinyl-CoA in the cytosol. succinyl-CoA synthetase (ADP-forming) (EC 6.2.1.5), encoded by 796736.3.3641_21.peg or 796736.3.3642_20.peg. MetaNetX MNXR4958.
- dihydrolipoamide + Succinyl-CoA -> S-Succinyldihydrolipoamide + CoA in the cytosol. succinyl-CoA:enzyme N6-(dihydrolipoyl)lysine S-succinyltransferase, irreversible, encoded by 796736.3.1320_13.peg or 796736.3.3639_11.peg or 796736.3.3640_12.peg.
- Fumarate + H2O <-> L-malate in the cytosol. Fumarase (EC 4.2.1.2), encoded by 796736.3.3565_35.peg or 796736.3.3601_36.peg or 796736.3.732_34.peg or 796736.3.733_36.peg. Rhea 12463; KEGG R01082; MetaNetX MNXR99705.
- L-malate + NAD+ <-> H+ + NADH + Oxaloacetate in the cytosol. Malate Dehydrogenase (EC 1.1.1.299, 1.1.1.37), encoded by 796736.3.3071_38.peg or 796736.3.3909_38.peg. Rhea 21435; KEGG R00342; MetaNetX MNXR101439.
- ITP(3-) + Oxaloacetate -> CO2 + IDP(3-) + Phosphoenolpyruvate in the cytosol. ITP oxaloacetate carboxy lyase adding ITP phosphoenolpyruvate forming, irreversible, encoded by SEEN449_RS33015.
- Citrate + CoA + H+ <-> Acetyl-CoA + H2O + Oxaloacetate in the cytosol. Oxaloacetate synthase, reversible (EC 2.3.3.1, 2.3.3.3, 4.1.3.7), encoded by 796736.3.3634.peg. MetaNetX MNXR1298.
- ATP + Oxaloacetate -> ADP + CO2 + Phosphoenolpyruvate in the cytosol. phosphoenolpyruvate carboxykinase (EC 4.1.1.49), encoded by SEEN449_RS43490.
- L-malate + NAD+ -> CO2 + NADH + Pyruvate in the cytosol. malic enzyme (NAD) (EC 1.1.1.38), encoded by WP_000450511.1 or SEEN449_RS27615. MetaNetX MNXR3470.
- Citrate -> Acetate + Oxaloacetate in the cytosol. Citrate Lyase (EC 4.1.3.6), encoded by (SEEN449_RS31745 or SEEN449_RS29380) or (SEEN449_RS31740 or SEEN449_RS29385) or (SEEN449_RS29375 or SEEN449_RS31750). Rhea 10763; KEGG R00362; MetaNetX MNXR96731.
- FADH2 + Ubiquinone-8 <-> FAD + Ubiquinol-8 in the cytosol. succinate dehyrdogenase (EC 1.3.99.1), encoded by ((SEEN449_RS40690 or SEEN449_RS40785) and (WP_000775561.1 or SEEN449_RS40780 or SEEN449_RS40695)) or SEEN449_RS40770 or SEEN449_RS40775. MetaNetX MNXR84240.